Aminoacyl-tRNA biosynthesis in Rhodopseudomonas palustris (strain BisB18)
Subsystem of Path2Models BMID000000140581, a genome-scale metabolic model of Rhodopseudomonas palustris (strain BisB18). It holds 25 reactions and 53 genes.
The model assigns no subsystems; reactions are grouped by the KEGG pathway of their KEGG reaction, so a group may be only a fragment of its pathway. Arrows are two-way because the pipeline did not curate directions.

1. 10-Formyltetrahydrofolate:L-methionyl-tRNA N-formyltransferase (MNXR55425_i), EC 2.1.2.9
   (6S)-5,6,7,8-tetrahydrofolate + N-formylmethionyl-tRNA(fMet) ⇌ 10-formyltetrahydrofolate(2-) + Met-tRNA(Met)  (intracellular)
   Genes: RPC_0806

2. L-Methionine:tRNAMet ligase (AMP-forming) (MNXR48613_i), EC 6.1.1.10
   H(+) + diphosphate(3-) + AMP + Met-tRNA(Met) ⇌ ATP + L-methionine zwitterion + tRNA(Met)  (intracellular)
   Genes: RPC_2705 or MetaCyc_GH3E_2739_MONOMER

3. L-Cysteine:tRNA(Cys) ligase (AMP-forming) (MNXR55176_i), EC 6.1.1.16
   H(+) + ATP + L-cysteine zwitterion + tRNA(Cys) ⇌ diphosphate(3-) + AMP + L-cysteinyl-tRNA(Cys)  (intracellular)
   Genes: RPC_2086 or MetaCyc_GH3E_2111_MONOMER

4. L-glutamate:tRNA(Glu) ligase (AMP-forming) (MNXR48752_i), EC 6.1.1.17, 6.1.1.24
   ATP + L-glutamate + tRNA(Glu) ⇌ diphosphate(3-) + AMP + L-glutamyl-tRNA(Glu)  (intracellular)
   Genes: RPC_2451 or MetaCyc_GH3E_2480_MONOMER

5. Glu-tRNA(Gln):L-glutamine amido-ligase(ADP-forming) (MNXR59559_i), EC 6.3.5.7
   H2O + ATP + L-glutamine zwitterion + L-glutamyl-tRNA(Glu) ⇌ 2 H(+) + ADP + L-glutamate + Gln-tRNA(Gln) + phosphate  (intracellular)
   Genes: RPC_1213 or RPC_1688 or RPC_2260 or RPC_2264 or RPC_2269 or MetaCyc_GH3E_2286_MONOMER or MetaCyc_GH3E_2290_MONOMER or MetaCyc_GH3E_2295_MONOMER

6. L-Glutamine:tRNA(Gln) ligase (AMP-forming) (MNXR35885_i), EC 6.1.1.18
   H(+) + diphosphate(3-) + AMP + Gln-tRNA(Gln) ⇌ ATP + L-glutamine zwitterion + tRNA(Gln)  (intracellular)
   Genes: RPC_2452 or MetaCyc_GH3E_2481_MONOMER

7. Asp-tRNA(Asn):L-glutamine amido-ligase (ADP-forming) (MNXR36000_i), EC 6.3.5.6
   H2O + ATP + L-glutamine zwitterion + L-aspartyl-tRNA(Asn) ⇌ 2 H(+) + ADP + L-glutamate + Asn-tRNA(Asn) + phosphate  (intracellular)
   Genes: RPC_1213 or RPC_1688 or RPC_2260 or RPC_2264 or RPC_2269

8. L-Asparagine:tRNA(Asn) ligase (AMP-forming) (MNXR48605_i), EC 6.1.1.22
   H(+) + diphosphate(3-) + AMP + Asn-tRNA(Asn) ⇌ L-asparagine zwitterion + ATP + tRNA(Asn)  (intracellular)

9. L-Glutamate:tRNA(Gln) ligase (AMP-forming) (MNXR59509_i), EC 6.1.1.24
   H(+) + ATP + tRNA(Gln) + L-glutamate ⇌ diphosphate(3-) + AMP + L-glutamyl-tRNA(Glu)  (intracellular)
   Genes: MetaCyc_GH3E_2480_MONOMER

10. L-Isoleucine:tRNA(Ile) ligase (AMP-forming) (MNXR48610_i), EC 6.1.1.5
   H(+) + diphosphate(3-) + AMP + L-isoleucyl-tRNA(Ile) ⇌ L-isoleucine zwitterion + ATP + tRNA(Ile)  (intracellular)
   Genes: RPC_1395 or MetaCyc_GH3E_1415_MONOMER

11. L-Histidine:tRNA(His) ligase (AMP-forming) (MNXR48609_i), EC 6.1.1.21
   H(+) + diphosphate(3-) + AMP + L-histidyl-tRNA(His) ⇌ L-histidine zwitterion + ATP + tRNA(His)  (intracellular)
   Genes: RPC_0893 or MetaCyc_GH3E_905_MONOMER

12. L-Phenylalanine:tRNA(Ala) ligase (AMP-forming) (MNXR48614_i), EC 6.1.1.20
   H(+) + diphosphate(3-) + AMP + L-phenylalanyl-tRNA(Phe) ⇌ ATP + tRNA(Phe) + L-phenylalanine  (intracellular)
   Genes: RPC_0444 or RPC_0447 or MetaCyc_GH3E_451_MONOMER or MetaCyc_GH3E_454_MONOMER

13. L-Arginine:tRNA(Arg) ligase (AMP-forming) (MNXR48603_i), EC 6.1.1.19
   2 H(+) + diphosphate(3-) + AMP + Arg-tRNA(Arg) ⇌ ATP + L-argininium(1+) + tRNA(Arg)  (intracellular)
   Genes: RPC_2508 or MetaCyc_GH3E_2537_MONOMER

14. glycine:tRNA(Gly) ligase (AMP-forming) (MNXR48608_i), EC 6.1.1.14
   H(+) + diphosphate(3-) + AMP + glycyl-tRNA(Gly) ⇌ glycine + ATP + tRNA(Gly)  (intracellular)
   Genes: RPC_4348 or RPC_4349 or MetaCyc_GH3E_4414_MONOMER or MetaCyc_GH3E_4415_MONOMER

15. L-Aspartate:tRNA(Asp) ligase (AMP-forming) (MNXR55086_i), EC 6.1.1.12, 6.1.1.23
   ATP + L-aspartate(1-) + tRNA(Asp) ⇌ diphosphate(3-) + AMP + L-aspartyl-tRNA(Asn)  (intracellular)
   Genes: RPC_2336 or MetaCyc_GH3E_2362_MONOMER

16. L-Serine:tRNA(Ser) ligase (AMP-forming) (MNXR48615_i), EC 6.1.1.11
   H(+) + diphosphate(3-) + AMP + L-seryl-tRNA(Ser) ⇌ ATP + L-serine + tRNA(Ser)  (intracellular)
   Genes: RPC_2517 or MetaCyc_GH3E_2546_MONOMER

17. L-serine:tRNASec ligase (AMP-forming) (MNXR60695_i), EC 6.1.1.11
   H(+) + ATP + L-serine + tRNA(Sec) ⇌ diphosphate(3-) + AMP + L-seryl-tRNA(Sec)  (intracellular)
   Genes: RPC_2517 or MetaCyc_GH3E_2546_MONOMER

18. L-Valine:tRNAVal ligase (AMP-forming) (MNXR50045_i), EC 6.1.1.9
   H(+) + diphosphate(3-) + AMP + L-valyl-tRNA(Val) ⇌ L-valine zwitterion + ATP + tRNA(Val)  (intracellular)
   Genes: RPC_2570 or MetaCyc_GH3E_2602_MONOMER

19. L-Alanine:tRNA(Ala) ligase (AMP-forming) (MNXR39686_i), EC 6.1.1.7
   H(+) + diphosphate(3-) + AMP + Ala-tRNA(Ala) ⇌ ATP + L-alanine zwitterion + tRNA(Ala)  (intracellular)
   Genes: RPC_1571 or MetaCyc_GH3E_1594_MONOMER

20. L-Lysine:tRNALys ligase (AMP-forming) (MNXR55679_i), EC 6.1.1.6
   H(+) + ATP + L-lysinium(1+) + MNXM95609 ⇌ diphosphate(3-) + AMP + L-lysyl-tRNA(Lys)  (intracellular)
   Genes: RPC_0730 or RPC_2808 or MetaCyc_GH3E_740_MONOMER or MetaCyc_GH3E_2844_MONOMER

21. L-Leucine:tRNA(Leu) ligase (AMP-forming) (MNXR48611_i), EC 6.1.1.4
   H(+) + diphosphate(3-) + AMP + Leu-tRNA(Leu) ⇌ L-leucine zwitterion + ATP + tRNA(Leu)  (intracellular)
   Genes: RPC_0284 or MetaCyc_GH3E_289_MONOMER

22. L-Threonine:tRNA(Thr) ligase (AMP-forming) (MNXR48616_i), EC 6.1.1.3
   H(+) + diphosphate(3-) + AMP + L-threonyl-tRNA(Thr) ⇌ L-threonine zwitterion + ATP + tRNA(Thr)  (intracellular)
   Genes: RPC_3121 or MetaCyc_GH3E_3160_MONOMER

23. L-Tryptophan -tRNA(Trp) ligase (AMP-forming) (MNXR48617_i), EC 6.1.1.2
   H(+) + diphosphate(3-) + AMP + L-tryptophyl-tRNA(Trp) ⇌ ATP + tRNA(Trp) + L-tryptophan zwitterion  (intracellular)
   Genes: RPC_0459 or MetaCyc_GH3E_466_MONOMER

24. L-Tyrosine:tRNA(Tyr) ligase (AMP-forming) (MNXR39679_i), EC 6.1.1.1
   H(+) + diphosphate(3-) + AMP + L-tyrosyl-tRNA(Tyr) ⇌ ATP + L-tyrosine zwitterion + tRNA(Tyr)  (intracellular)
   Genes: RPC_2845 or MetaCyc_GH3E_2881_MONOMER

25. L-proline:tRNA(Pro) ligase (AMP-forming) (MNXR39691_i), EC 6.1.1.15
   H(+) + diphosphate(3-) + AMP + L-prolyl-tRNA(Pro) ⇌ L-proline + ATP + tRNA(Pro)  (intracellular)
   Genes: RPC_2427 or MetaCyc_GH3E_2456_MONOMER